A KEGG organism pathway
Organism: Agrobacterium sp. RAC06 (Prokaryotes > Bacteria > Alphaproteobacteria > Agrobacterium)
Genes are placed on KEGG's reference pathway by orthology. The organism may not use every step.

Genes
  mutS (BSY240_2424): DNA mismatch repair protein MutS [K03555]
  mutL (BSY240_1801): DNA mismatch repair MutL family protein [K03572]
  BSY240_242: hypothetical protein [K03657; EC 5.6.2.4]
  BSY240_4551: hypothetical protein [K03657; EC 5.6.2.4]
  xseA (BSY240_2511): exodeoxyribonuclease VII, large subunit [K03601; EC 3.1.11.6]
  xseB (BSY240_1709): exodeoxyribonuclease VII, small subunit [K03602; EC 3.1.11.6]
  recJ (BSY240_786): single-stranded-DNA-specific exonuclease RecJ [K07462; EC 3.1.-.-]
  ssb (BSY240_590): single-stranded DNA-binding family protein [K03111]
  dnaE (BSY240_1077): DNA polymerase III, alpha subunit [K02337; EC 2.7.7.7]
  dnaN (BSY240_2479): DNA polymerase III, beta subunit [K02338; EC 2.7.7.7]
  dnaX (BSY240_2683): DNA polymerase III, subunit gamma and tau [K02343; EC 2.7.7.7]
  holA (BSY240_2876): DNA polymerase III, delta subunit [K02340; EC 2.7.7.7]
  BSY240_631: ATPase associated with various cellular activities family protein [K02341; EC 2.7.7.7]
  BSY240_222: exonuclease family protein [K02342; EC 2.7.7.7]
  dnaQ (BSY240_2864): DNA polymerase III, epsilon subunit [K02342; EC 2.7.7.7]
  BSY240_3369: exonuclease, DNA polymerase III, epsilon subunit family domain protein [K02342; EC 2.7.7.7]
  BSY240_1218: DNA polymerase III chi subunit, HolC family protein [K02339; EC 2.7.7.7]
  ligA (BSY240_216): DNA ligase, NAD-dependent [K01972; EC 6.5.1.2]

The pathway described above: Mismatch repair - Agrobacterium sp. RAC06
KEGG pathway agc03430
Class: Genetic Information Processing > Replication and repair
